SRR9222101.asm1 (Gibbons-Lab/2021_microbiome_course_data): Starch and sucrose metabolism
Organism: an organism or community that the file does not name
11 reactions and 13 genes.
The model file names no subsystems; reactions are grouped by the subsystem or pathway that their identifiers have in BiGG, VMH, KEGG or MetaCyc, so a group may be only a fragment of its pathway.

1. 6PHBG_2
   Cellobiose 6 phosphate C12H21O14P + H2O → D-Glucose 6-phosphate + D-Glucose + 2 H+  (cytosol)
   Genes: k141_24_68 or k141_5_142 or k141_70_15

2. Beta-fructofuranosidase (FFSD1r)
   H2O + Alpha,alpha'-Trehalose 6-phosphate ⇌ D-Fructose + D-Glucose 6-phosphate  (cytosol)
   Genes: k141_81_144

3. Maltose 6  phosphate glucosidase (MAL6PG), EC 3.2.1.122
   H2O + Maltose 6'-phosphate ⇌ D-Glucose 6-phosphate + D-Glucose  (cytosol)
   Genes: k141_70_15 or k141_81_144

4. Beta-glucosidase (BGLA), EC 3.2.1.21, 3.2.1.74
   Cellobiose + H2O ⇌ 2 D-Glucose  (cytosol)
   Genes: k141_24_68

5. Glycogen synthase  ADPGlc   4 units (GLCS3_1)
   4 ADPglucose → 4 ADP + Glycogen 4 units linear glucan + 4 H+  (cytosol)
   Genes: k141_37_45

6. 1 4 alpha glucan branching enzyme  glyg4n   bglyg4n (GLBRAN3)
   Glycogen 4 units linear glucan → Branching glycogen 4 units  (cytosol)
   Genes: k141_70_47

7. Glycogen phosphorylase  4 units (GLCP4)
   Branching glycogen 4 units + 4 Phosphate → 4 D-Glucose 1-phosphate  (cytosol)
   Genes: k141_24_11

8. Glycogen phosphorylase  4 units (GLCP3)
   Glycogen 4 units linear glucan + 4 Phosphate → 4 D-Glucose 1-phosphate  (cytosol)
   Genes: k141_24_11

9. Alpha glucosidase (MALT), EC 3.2.1.20
   H2O + Maltose → 2 D-Glucose  (cytosol)
   Genes: k141_24_13 or k141_37_19 or k141_67_30

10. MNXR86162 (PEPA)
   Maltose + Phosphate → H2O + Maltose 6'-phosphate  (cytosol)
   Genes: k141_37_54

11. PGMT_2
   Beta D Glucose 1 phosphate → D-Glucose 6-phosphate  (cytosol)
   Genes: k141_30_26 or k141_41_2